Pathway: Arginine biosynthesis - Lactiplantibacillus plantarum ZJ316
KEGG pathway lpt00220
Organism: Lactiplantibacillus plantarum ZJ316 (Prokaryotes > Bacteria > Bacilli > Lactiplantibacillus)
Derived from the reference map by orthology, which does not show that the pathway is active here.
Class: Metabolism > Amino acid metabolism

Ornithine biosynthesis, glutamate => ornithine (module M00028, complete in this genome)
1. L-Glutamate => N-Acetyl-L-glutamate. Acetyl-CoA + L-Glutamate <=> CoA + N-Acetyl-L-glutamate (R00259, EC 2.3.1.1). Catalysed by glutamate N-acetyltransferase / amino-acid N-acetyltransferase: argJ (zj316_0676).
2. N-Acetyl-L-glutamate => N-Acetyl-L-glutamate 5-phosphate. ATP + N-Acetyl-L-glutamate <=> ADP + N-Acetyl-L-glutamate 5-phosphate (R02649, EC 2.7.2.8). Catalysed by acetylglutamate kinase: argB (zj316_0677).
3. N-Acetyl-L-glutamate 5-phosphate => N-Acetyl-L-glutamate 5-semialdehyde. N-Acetyl-L-glutamate 5-semialdehyde + Orthophosphate + NADP+ <=> N-Acetyl-L-glutamate 5-phosphate + NADPH + H+ (R03443, EC 1.2.1.38). Catalysed by N-acetyl-gamma-glutamyl-phosphate reductase: argC2 (zj316_0675).
4. N-Acetyl-L-glutamate 5-semialdehyde => N-Acetylornithine. N-Acetylornithine + 2-Oxoglutarate <=> N-Acetyl-L-glutamate 5-semialdehyde + L-Glutamate (R02283, EC 2.6.1.11). Catalysed by acetylornithine/N-succinyldiaminopimelate aminotransferase: argD (zj316_0678).
5. N-Acetylornithine <=> L-Ornithine. N-Acetylornithine + L-Glutamate <=> L-Ornithine + N-Acetyl-L-glutamate (R02282, EC 2.3.1.35). Catalysed by glutamate N-acetyltransferase / amino-acid N-acetyltransferase: argJ.

Arginine biosynthesis, ornithine => arginine (module M00844, complete in this genome)
1. Carbamoyl phosphate + L-Ornithine => L-Citrulline. Carbamoyl phosphate + L-Ornithine <=> Orthophosphate + L-Citrulline (R01398, EC 2.1.3.3). Catalysed by ornithine carbamoyltransferase: argF (zj316_0679).
2. L-Citrulline + L-Aspartate => N-(L-Arginino)succinate. ATP + L-Citrulline + L-Aspartate <=> AMP + Diphosphate + N-(L-Arginino)succinate (R01954, EC 6.3.4.5). Catalysed by argininosuccinate synthase: argG (zj316_0835).
3. N-(L-Arginino)succinate => L-Arginine + Fumarate. N-(L-Arginino)succinate <=> Fumarate + L-Arginine (R01086, EC 4.3.2.1). Catalysed by argininosuccinate lyase: argH (zj316_0836).

Ornithine-ammonia cycle (module M00978, partly present)
1. Ammonia => L-Glutamine. ATP + L-Glutamate + Ammonia <=> ADP + Orthophosphate + L-Glutamine (R00253, EC 6.3.1.2). Catalysed by glutamine synthetase: glnA (zj316_1578).
2. L-Glutamine => Carbamoyl phosphate. 2 ATP + L-Glutamine + HCO3- + H2O <=> 2 ADP + Orthophosphate + L-Glutamate + Carbamoyl phosphate (R00575, EC 6.3.5.5). Catalysed by carbamoyl-phosphate synthase large subunit: carB (zj316_0673), pyrAB2 (zj316_1772), pyrAB (zj316_2596); carbamoyl-phosphate synthase small subunit: carA (zj316_0674), pyrAA2 (zj316_1771), pyrAA (zj316_2597).
3. Carbamoyl phosphate => L-Citrulline. Reaction R01398 (argF), as in step 1 of module M00844.
4. L-Citrulline => N-(L-Arginino)succinate. Reaction R01954 (argG), as in step 2 of module M00844.
5. N-(L-Arginino)succinate => L-Arginine. Reaction R01086 (argH), as in step 3 of module M00844.
6. L-Arginine => CO2 + Ammonia. Reaction R13308. No gene is listed for this step.

Further reactions
  L-Glutamate <=> Ammonia. L-Glutamate + NADP+ + H2O <=> 2-Oxoglutarate + Ammonia + NADPH + H+ (R00248, EC 1.4.1.4). Catalysed by glutamate dehydrogenase (NADP+): gdh2 (zj316_1198).
  L-Glutamine => Ammonia. L-Glutamine + H2O <=> L-Glutamate + Ammonia (R00256, EC 3.5.1.2, 6.3.5.5). Catalysed by carbamoyl-phosphate synthase large subunit: carB, pyrAB2, pyrAB; carbamoyl-phosphate synthase small subunit: carA, pyrAA2, pyrAA; phosphoribosylformylglycinamidine synthase subunit PurQ / glutaminase: purQ (zj316_2616).

Compounds on the reference map, across all species
CO2; Ammonia; L-Glutamate; 2-Oxoglutarate; L-Aspartate; L-Arginine; L-Glutamine; L-Ornithine; Urea; Fumarate; Carbamoyl phosphate; L-Citrulline; N-Acetylornithine; N-Acetyl-L-glutamate; Urea-1-carboxylate; N-Acetyl-L-glutamate 5-semialdehyde; N-(L-Arginino)succinate; N-Acetyl-L-glutamate 5-phosphate; N-Acetyl-L-citrulline; LysW-L-glutamate; LysW-L-glutamyl 5-phosphate; LysW-L-glutamate 5-semialdehyde; LysW-L-ornithine

Modules complete in this genome
  Ornithine biosynthesis, glutamate => ornithine (M00028)
  Arginine biosynthesis, ornithine => arginine (M00844)

Related pathways
  Citrate cycle (TCA cycle); Pyrimidine metabolism; Alanine, aspartate and glutamate metabolism; Arginine and proline metabolism; D-Amino acid metabolism; Nitrogen metabolism
